One subsystem of Gut microbiome atlas model msp_0245, a genome-scale metabolic model of Megasphaera massiliensis (metagenomic species pangenome msp_0245): 19 reactions.
The model file names no subsystems; reactions are grouped by the subsystem or pathway that their identifiers have in BiGG, VMH, KEGG or MetaCyc, so a group may be only a fragment of its pathway.

1. ATP:D-ribose 5-phosphotransferase, EC 2.7.1.15
   ATP + D-Ribose → ADP + ribose-5-phosphate  (cytosol)

2. ATP:D-ribose-5-phosphate pyrophosphotransferase, EC 2.7.6.1
   ATP + ribose-5-phosphate → AMP + PRPP  (cytosol)

3. D-Ribose-5-phosphate ketol-isomerase, EC 5.3.1.6
   ribose-5-phosphate ⇌ D-Ribulose5-phosphate  (cytosol)

4. 6-Phospho-D-gluconate:NADP+ 2-oxidoreductase (decarboxylating), EC 1.1.1.44
   NADP + 6-Phospho-D-gluconate ⇌ NADPH + CO2 + D-Ribulose5-phosphate  (cytosol)

5. D-Ribulose-5-phosphate 3-epimerase, EC 5.1.3.1
   D-Ribulose5-phosphate ⇌ D-Xylulose5-phosphate  (cytosol)

6. D-arabino-3-Hexulose 6-phosphate formaldehyde-lyase, EC 4.1.2.-
   Formaldehyde + D-Ribulose5-phosphate → D-arabino-6-Phospho-hex-3-ulose  (cytosol)

7. D-Ribose 1,5-phosphomutase, EC 5.4.2.2, 5.4.2.7
   Ribose 1-phosphate ⇌ ribose-5-phosphate  (cytosol)

8. beta-D-Glucose:NAD+ 1-oxoreductase, EC 1.1.1.47
   NAD + beta-D-Glucose ⇌ NADH + H+ + Gluconolactone  (cytosol)

9. D-Glucono-1,5-lactone lactonohydrolase, EC 3.1.1.17
   H2O + Gluconolactone → H+ + GLCN  (cytosol)

10. ATP:D-Gluconate 6-phosphotransferase, EC 2.7.1.12
   ATP + GLCN → ADP + 6-Phospho-D-gluconate  (cytosol)

11. beta-D-Glucose:NADP+ 1-oxoreductase, EC 1.1.1.47
   NADP + beta-D-Glucose ⇌ NADPH + H+ + Gluconolactone  (cytosol)

12. ATP:2-dehydro-3-deoxy-D-gluconate 6-phosphotransferase, EC 2.7.1.45
   ATP + 2-keto-3-deoxygluconate → ADP + 2-Keto-3-deoxy-6-phosphogluconate  (cytosol)

13. 2-dehydro-3-deoxy-D-gluconate-6-phosphate, EC 4.1.2.14
   2-Keto-3-deoxy-6-phosphogluconate ⇌ Pyruvate + Glyceraldehyde3-phosphate  (cytosol)

14. Sedoheptulose-7-phosphate:D-glyceraldehyde-3-phosphate, EC 2.2.1.1
   Glyceraldehyde3-phosphate + Sedoheptulose7-phosphate → ribose-5-phosphate + D-Xylulose5-phosphate  (cytosol)

15. 6-Phospho-D-glucono-1,5-lactone lactonohydrolase, EC 3.1.1.31
   H2O + 6-phospho-D-glucono-1-5-lactone → H+ + 6-Phospho-D-gluconate  (cytosol)

16. 2-Deoxy-D-ribose 1-phosphate 1,5-phosphomutase, EC 5.4.2.7
   deoxyribose-1-phosphate ⇌ deoxyribose-5-phosphate  (cytosol)

17. Deoxyribokinase, EC 2.7.1.15
   ADP + deoxyribose-5-phosphate ⇌ ATP + Thyminose  (cytosol)

18. D-glucose:ubiquinone oxidoreductase, EC 1.1.5.2
   D-Glucose + Q → Gluconolactone + QH2  (cytosol)

19. glycerate kinase, EC 2.7.1.31
   ATP + Glycerate → ADP + 2-Phospho-D-glycerate  (cytosol)

Subsystem: Pentose phosphate pathway